One subsystem of Lactobacillus agilis DSM 20509 (Tjmoutinho/Lactobacillus), a genome-scale metabolic model of Ligilactobacillus agilis DSM 20509: 9 reactions and 8 genes.
The model file names no subsystems; reactions are grouped by the subsystem or pathway that their identifiers have in BiGG, VMH, KEGG or MetaCyc, so a group may be only a fragment of its pathway.

reaction | equation | compartment | EC | gene rule | PMID
ATP:(R)-mevalonate 5-phosphotransferase | ATP + Mevalonic acid <-> ADP + H+ + 5-phosphomevalonate | cytosol | 2.7.1.36 | 1423718_._3_._peg_._984 or 1423718_._3_._peg_._730 | -
ATP:(R)-5-phosphomevalonate phosphotransferase | ATP + H+ + 5-phosphomevalonate <-> ADP + 5-diphosphomevalonate | cytosol | 2.7.4.2 | 1423718_._3_._peg_._982 | -
ATP:(R)-5-diphosphomevalonate carboxy-lyase (adding ATP; isopentenyl-diphosphate-forming) | ATP + 5-diphosphomevalonate -> ADP + Phosphate + CO2 + Isopentenyldiphosphate | cytosol | 4.1.1.33 | 1423718_._3_._peg_._983 | -
Isopentenyl-diphosphate delta3-delta2-isomerase | Isopentenyldiphosphate <-> DMAPP | cytosol | 5.3.3.2 | 1423718_._3_._peg_._981 | -
Dimethylallyl-diphosphate:isopentenyl-diphosphate | Isopentenyldiphosphate + DMAPP -> PPi + H+ + Geranyldiphosphate | cytosol | 2.5.1.1 | 1423718_._3_._peg_._120 | -
Geranyl-diphosphate:isopentenyl-diphosphate geranyltrans-transferase | Isopentenyldiphosphate + Geranyldiphosphate -> PPi + H+ + Farnesyldiphosphate | cytosol | 2.5.1.10 | 1423718_._3_._peg_._120 or 1423718_._3_._peg_._120 | -
Undecaprenyl diphosphate synthase | 8 Isopentenyldiphosphate + Farnesyldiphosphate <-> 8 PPi + 8 H+ + Bactoprenyl diphosphate | cytosol | 2.5.1.31 | 1423718_._3_._peg_._418 | -
(2E,6E)-farnesyl-diphosphate:isopentenyl-diphosphate farnesyltranstransferase (adding 3 isopentenyl units) | 3 Isopentenyldiphosphate + Farnesyldiphosphate -> 3 PPi + 3 H+ + all-trans-Hexaprenyl diphosphate | cytosol | 2.5.1.83 | - | -
(R)-Mevalonate:NAD+ oxidoreductase (CoA-acetylating) | 2 NAD + CoA + Mevalonic acid <-> 2 NADH + 2 H+ + HMG-CoA | cytosol | 1.1.1.88 | 1423718_._3_._peg_._88 | -

Subsystem: Terpenoid backbone biosynthesis